Lu2021_Ylipolytica_MODEL2109130007 (rpazuki/Organisms-Of-Interest): C5-Branched dibasic acid metabolism
Organism: an organism or community that the file does not name
3 reactions and 3 genes.

1. 2-aceto-2-hydroxybutanoate synthase (r_0016), EC 2.2.1.6
   2-oxobutanoate + H+ + pyruvate → (S)-2-acetyl-2-hydroxybutanoate + carbon dioxide  (mitochondrion)
   Genes: (YCL009C and YMR108W) or YMR108W
   Evidence: PMID 8972574
   KEGG R08648; MetaNetX MNXR95260

2. 3-isopropylmalate dehydrogenase (r_0061), EC 1.1.1.85
   (2R,3S)-3-isopropylmalate + NAD → (2S)-2-isopropyl-3-oxosuccinate + H+ + NADH  (cytoplasm)
   Genes: YCL018W
   Evidence: PMID 6297759
   KEGG R04426; MetaNetX MNXR100878

3. acetolactate synthase (r_0097), EC 2.2.1.6
   H+ + 2 pyruvate → 2-acetyllactic acid + carbon dioxide  (mitochondrion)
   Genes: (YCL009C and YMR108W) or YMR108W
   Evidence: PMID 8972574
   KEGG R00006; MetaNetX MNXR106335